Urea cycle/amino group metabolism in an organism or community that the file does not name
Subsystem of iANid1221 (ZenglerLab/AspergillusGEM), a genome-scale metabolic model of an organism or community that the file does not name. It holds 6 reactions and 1 gene.

reaction | equation | compartment | EC | gene rule | PMID
ALPHm: allophanate hydrolase, mitochondria | 3 H+ + H2O + Allophanate → 2 CO2 + 2 Ammonium | _m | 3.5.1.54 | ANIA_04689 | -
XANOX: xanthine:NAD+ oxidoreductase | H2O + Nicotinamide adenine dinucleotide + Xanthine ⇌ H+ + Nicotinamide adenine dinucleotide - reduced + Urate | _c | - | - | -
URATO: urate:oxygen oxidoreductase | H2O [_c] + O2 [_c] + Urate [_c] ⇌ Hydrogen peroxide [_c] + 5Hydroxyisourate [_x] | several | - | - | -
5HYHL: 5-hydroxyisourate amidohydrolase | H2O [_c] + 5Hydroxyisourate [_x] ⇌ 5 Hydroxy 2 oxo 4 ureido 2,5 dihydro 1H midazole 5 carboxylate [_x] | several | - | - | -
OHDCA: 2-oxo-4-hydroxy-4-carboxy-5-ureidoimidazoline decarboxylase | 5 Hydroxy 2 oxo 4 ureido 2,5 dihydro 1H midazole 5 carboxylate [_x] ⇌ Allantoin [_c] + CO2 [_c] | several | - | - | -
RE2888C_1: Peroxidase | Hydrogen peroxide [_c] + Urate [_c] ⇌ 2 H+ [_c] + Urea [_c] + Alloxan [_x] | several | - | - | -